One subsystem of ModelinRefCondition_glu5sa_c (bgoli/cbmpy-dev), a genome-scale metabolic model of an organism or community that the file does not name: 12 reactions.
The model file names no subsystems; reactions are grouped by the subsystem or pathway that their identifiers have in BiGG, VMH, KEGG or MetaCyc, so a group may be only a fragment of its pathway.

reaction | equation | compartment | EC | gene rule | PMID
beta-D-Glucose-6-phosphate_NADP+ 1-oxoreductase | D-Glucose 6-phosphate + NADP+ → H+ + NADPH + 6-phospho-D-glucono-1,5-lactone | cytosol | 1.1.1.363, 1.1.1.49 | - | -
6-phosphogluconolactonase | H2O + 6-phospho-D-glucono-1,5-lactone → H+ + 6-Phospho-D-gluconate | cytosol | 3.1.1.31 | - | -
phosphogluconate dehydrogenase | NADP+ + 6-Phospho-D-gluconate → CO2 + NADPH + D-Ribulose 5-phosphate | cytosol | 1.1.1.351, 1.1.1.44 | - | -
ribose-5-phosphate isomerase | alpha-D-Ribose 5-phosphate ⇌ D-Ribulose 5-phosphate | cytosol | 5.3.1.6 | - | -
ribulose 5-phosphate 3-epimerase | D-Ribulose 5-phosphate ⇌ D-Xylulose 5-phosphate | cytosol | 5.1.3.1 | - | -
transketolase | alpha-D-Ribose 5-phosphate + D-Xylulose 5-phosphate ⇌ Glyceraldehyde 3-phosphate + Sedoheptulose 7-phosphate | cytosol | 2.2.1.1 | - | -
transaldolase | Glyceraldehyde 3-phosphate + Sedoheptulose 7-phosphate ⇌ D-Erythrose 4-phosphate + D-Fructose 6-phosphate | cytosol | 2.2.1.2 | - | -
Sedoheptulose 1,7-bisphosphate D-glyceraldehyde-3-phosphate-lyase | Sedoheptulose 1,7-bisphosphate ⇌ D-Erythrose 4-phosphate + Dihydroxyacetone phosphate | cytosol | 4.1.2, 4.1.2.13 | - | -
transketolase(2) | D-Erythrose 4-phosphate + D-Xylulose 5-phosphate ⇌ Glyceraldehyde 3-phosphate + D-Fructose 6-phosphate | cytosol | 2.2.1.1 | - | -
phosphofructokinase (s7p) | ATP + Sedoheptulose 7-phosphate → ADP + H+ + Sedoheptulose 1,7-bisphosphate | cytosol | 2.7.1, 2.7.1.11 | - | -
sedoheptulose-bisphosphatase | H2O + Sedoheptulose 1,7-bisphosphate → Phosphate + Sedoheptulose 7-phosphate | cytosol | 3.1.3.11, 3.1.3.37 | - | -
glucose 6-phosphate dehydrogenase | D-Glucose 6-phosphate + NADP+ → H+ + NADPH + 6-phospho-D-glucono-1,5-lactone | cytosol | - | - | -

Subsystem: Pentose phosphate pathway